A KEGG organism pathway
Organism: Quercus lobata (valley oak) (Eukaryotes > Plants > Eudicots > Beech family)
Derived from the reference map by orthology, which does not show that the pathway is active here.
Only part of this genome's gene assignments is listed here. (part 2 of 2)

Further reactions
  3-Phospho-D-glycerate <=> 3-Phosphonooxypyruvate. 3-Phospho-D-glycerate + NAD+ <=> 3-Phosphonooxypyruvate + NADH + H+ (R01513, EC 1.1.1.95). Catalysed by D-3-phosphoglycerate dehydrogenase / 2-oxoglutarate reductase: 115969319, 115974127, 115989704.
  D-Glyceraldehyde 3-phosphate <=> 3-Phospho-D-glycerate. D-Glyceraldehyde 3-phosphate + NADP+ + H2O <=> 3-Phospho-D-glycerate + NADPH + H+ (R01058, EC 1.2.1.9). Catalysed by glyceraldehyde-3-phosphate dehydrogenase (NADP+): ALDH11A3 (115977235), 115986714.
  D-Fructose 6-phosphate <=> D-Fructose 1,6-bisphosphate. Diphosphate + D-Fructose 6-phosphate <=> Orthophosphate + D-Fructose 1,6-bisphosphate (R00764, EC 2.7.1.90). Catalysed by diphosphate-dependent phosphofructokinase: 115974723, 115991612.
  D-Ribose 5-phosphate <=> 5-Phospho-alpha-D-ribose 1-diphosphate. ATP + D-Ribose 5-phosphate <=> AMP + 5-Phospho-alpha-D-ribose 1-diphosphate (R01049, EC 2.7.6.1). Catalysed by ribose-phosphate pyrophosphokinase: PRS2 (115970951), 115986974.
  Delta1-Piperideine-2-carboxylate <=> L-Pipecolate. L-Pipecolate + NAD+ <=> Delta1-Piperideine-2-carboxylate + NADH + H+ (R02201, EC 1.5.1.1). Catalysed by 1-piperideine-2-carboxylate/1-pyrroline-2-carboxylate reductase [NAD(P)H]: 115960323.
  L-Pipecolate <=> (S)-2,3,4,5-Tetrahydropyridine-2-carboxylate. L-Pipecolate + Oxygen <=> (S)-2,3,4,5-Tetrahydropyridine-2-carboxylate + Hydrogen peroxide (R02204, EC 1.5.3.7). Catalysed by sarcosine oxidase / L-pipecolate oxidase: 115969805, 115970087.
  L-2-Aminoadipate 6-semialdehyde <=> L-2-Aminoadipate. L-2-Aminoadipate 6-semialdehyde + NAD+ + H2O <=> L-2-Aminoadipate + NADH + H+ (R03102, EC 1.2.1.31). Catalysed by aldehyde dehydrogenase family 7 member A1: ALDH7B4.
  L-2-Aminoadipate 6-semialdehyde <=> L-2-Aminoadipate. L-2-Aminoadipate 6-semialdehyde + NADP+ + H2O <=> L-2-Aminoadipate + NADPH + H+ (R03103, EC 1.2.1.31). Catalysed by aldehyde dehydrogenase family 7 member A1: ALDH7B4.
  L-Serine <=> O-Acetyl-L-serine. L-Serine + Acetyl-CoA <=> O-Acetyl-L-serine + CoA (R00586, EC 2.3.1.30). Catalysed by serine O-acetyltransferase: 115950817, 115950839, 115957575, SERAT1;1 (115976138), 115992037, 115992176.
  Hydrogen sulfide + O-Acetyl-L-serine <=> Acetate + L-Cysteine. O-Acetyl-L-serine + Hydrogen sulfide <=> L-Cysteine + Acetate (R00897, EC 2.5.1.47). Catalysed by cysteine synthase: 115955992, OASB (115963392), 115968253, 115979872, 115979975, 115979977, 115979979, 115979981, 115979983, 115980572, 115981587, 115994451; L-3-cyanoalanine synthase/ cysteine synthase: 115986890, 115994564.
  L-Serine <=> 5,10-Methylenetetrahydromethanopterin. L-Serine + 5,6,7,8-Tetrahydromethanopterin <=> 5,10-Methylenetetrahydromethanopterin + Glycine + H2O (R09099, EC 2.1.2.1). Catalysed by glycine hydroxymethyltransferase: 115965245, SHM7, 115971481, SHM3, 115977495, 115994277, 115994463.
  2-Phospho-D-glycerate <=> 3-Phospho-D-glycerate (R01518, EC 5.4.2.11, 5.4.2.12). Catalysed by 2,3-bisphosphoglycerate-dependent phosphoglycerate mutase: 115972629, 115994150; 2,3-bisphosphoglycerate-independent phosphoglycerate mutase: 115953623, 115954105; 2,3-bisphosphoglycerate-dependent phosphoglycerate mutase: 115978703, 115995174.
  alpha-D-Glucose 6-phosphate <=> beta-D-Fructose 6-phosphate (R02740, EC 5.3.1.9). Catalysed by glucose-6-phosphate isomerase: PGI1, 115974322.
  Homogentisate <=> 4-Maleylacetoacetate. Homogentisate + Oxygen <=> 4-Maleylacetoacetate (R02519, EC 1.13.11.5). Catalysed by homogentisate 1,2-dioxygenase: HGO (115956036).
  4-Maleylacetoacetate <=> 4-Fumarylacetoacetate (R03181, EC 5.2.1.2). Catalysed by maleylacetoacetate isomerase: 115954326, 115977690, 115977691, 115977692.
  3-Fumarylpyruvate <=> Fumarate + Pyruvate. 3-Fumarylpyruvate + H2O <=> Fumarate + Pyruvate (R01085, EC 3.7.1.5). Catalysed by acylpyruvate hydrolase: 115949808, 115951015.
  Formate <=> CO2. Formate + NAD+ <=> H+ + CO2 + NADH (R00519, EC 1.17.1.9). Catalysed by formate dehydrogenase: FDH (115976672).
  S-(Hydroxymethyl)glutathione <=> S-Formylglutathione. S-(Hydroxymethyl)glutathione + NAD+ <=> S-Formylglutathione + NADH + H+ (R06983, EC 1.1.1.284). Catalysed by S-(hydroxymethyl)glutathione dehydrogenase / alcohol dehydrogenase: 115959400, HOT5 (115960484), 115960598, 115960599, 115960603, 115971946, 115971947, 115974594, 115974596, 115974597.
  S-Formylglutathione <=> Formate. S-Formylglutathione + H2O <=> Formate + Glutathione (R00527, EC 3.1.2.12). Catalysed by S-formylglutathione hydrolase: SFGH (115953142).
  D-Gluconic acid <=> 6-Phospho-D-gluconate. ATP + D-Gluconic acid <=> ADP + 6-Phospho-D-gluconate (R01737, EC 2.7.1.12). Catalysed by gluconokinase: 115960545.
  L-Aspartate 4-semialdehyde <=> (2S,4S)-4-Hydroxy-2,3,4,5-tetrahydrodipicolinate. L-Aspartate 4-semialdehyde + Pyruvate <=> (2S,4S)-4-Hydroxy-2,3,4,5-tetrahydrodipicolinate + H2O (R10147, EC 4.3.3.7). Catalysed by 4-hydroxy-tetrahydrodipicolinate synthase: 115958142, 115987255.
  Xanthine <=> Urate. Xanthine + NAD+ + H2O <=> Urate + NADH + H+ (R02103, EC 1.17.1.4). Catalysed by xanthine dehydrogenase/oxidase: 115975629.
  Urate <=> 5-Hydroxyisourate. Urate + Oxygen + H2O <=> 5-Hydroxyisourate + Hydrogen peroxide (R02106, EC 1.7.3.3). Catalysed by urate oxidase: 115984267.
  (S)-Allantoin <=> Allantoate. (S)-Allantoin + H2O <=> Allantoate (R02425, EC 3.5.2.5). Catalysed by allantoinase: ALN (115991776).
  Urea <=> HCO3- + Ammonia. Urea + 2 H2O <=> HCO3- + 2 Ammonia (R13420, EC 3.5.1.5). Catalysed by urease: URE (115982277).
  Ammonia <=> L-Glutamine. ATP + L-Glutamate + Ammonia <=> ADP + Orthophosphate + L-Glutamine (R00253, EC 6.3.1.2). Catalysed by glutamine synthetase: GLN1.3 (115962785), 115975984, GS2 (115994410).
  (S)-Ureidoglycolate <=> Ammonia + CO2. (S)-Ureidoglycolate + H2O <=> Glyoxylate + 2 Ammonia + CO2 (R00469, EC 3.5.1.116). Catalysed by ureidoglycolate amidohydrolase: UAH (115995431).
  Allantoate <=> (S)-Ureidoglycine. Allantoate + H2O <=> (S)-Ureidoglycine + Ammonia + CO2 (R02423, EC 3.5.3.9). Catalysed by allantoate deiminase: 115968382.
  (S)-Ureidoglycine <=> (S)-Ureidoglycolate. (S)-Ureidoglycine + H2O <=> (S)-Ureidoglycolate + Ammonia (R05554, EC 3.5.3.26). Catalysed by (S)-ureidoglycine aminohydrolase: UGLYAH (115971243).
  1,3,7-Trimethyluric acid <=> 3,6,8-Trimethylallantoin. 1,3,7-Trimethyluric acid + Oxygen + 2 H2O <=> 3,6,8-Trimethylallantoin + CO2 + Hydrogen peroxide (R07981, EC 1.7.3.3). Catalysed by urate oxidase: 115984267.
  Acrylic acid <=> Acrylamide. Acrylic acid + Ammonia <=> Acrylamide + H2O (R05551, EC 3.5.1.4). Catalysed by amidase: 115966249, 115967015, 115967354, 115967372, 115967373, 115967444, 115967774, 115969462, 115969463, 115969464, 115969555, 115979200, 115979719, 115979720, 115981526, 115981527, 115981528, 115981529.
  Sulfate <=> Adenylyl sulfate. ADP + Sulfate <=> Orthophosphate + Adenylyl sulfate (R00530, EC 2.7.7.5). Catalysed by sulfate adenylyltransferase (ADP) / adenylylsulfatase: HINT4 (115970716).
  3'-Phosphoadenylyl sulfate <=> Adenylyl sulfate. 3'-Phosphoadenylyl sulfate + H2O <=> Adenylyl sulfate + Orthophosphate (R00508, EC 3.1.3.7). Catalysed by 3'(2'), 5'-bisphosphate nucleotidase: HL (115957978), 115991538, 115992690; 3'(2'), 5'-bisphosphate nucleotidase / inositol polyphosphate 1-phosphatase: 115963512.
  Sulfite <=> Sulfate. Sulfite + Oxygen + H2O <=> Sulfate + Hydrogen peroxide (R00533, EC 1.8.3.1). Catalysed by sulfite oxidase: SOX (115976446).
  Sulfite <=> Adenylyl sulfate. AMP + Sulfite + Glutathione disulfide <=> Adenylyl sulfate + 2 Glutathione (R05717, EC 1.8.4.9). Catalysed by adenylyl-sulfate reductase (glutathione): 115957421, 115989634.
  O-Succinyl-L-homoserine + Hydrogen sulfide <=> L-Homocysteine + Succinate (R01288, EC 2.5.1.48). Catalysed by cystathionine gamma-synthase: MTO1 (115976906).
  S-Sulfanylglutathione <=> Sulfite. S-Sulfanylglutathione + Oxygen + H2O <=> Glutathione + Sulfite (R08678, EC 1.13.11.18). Catalysed by sulfur dioxygenase: GLY3 (115957495).
  Methanethiol <=> Hydrogen sulfide. Methanethiol + Oxygen + H2O <=> Hydrogen sulfide + Formaldehyde + Hydrogen peroxide (R01851, EC 1.8.3.4). Catalysed by methanethiol oxidase: 115953558, 115974504, 115995086.
  Thiosulfate <=> Sulfite. Thiosulfate + Cyanide ion <=> Sulfite + Thiocyanate (R01931, EC 2.8.1.1). Catalysed by thiosulfate/3-mercaptopyruvate sulfurtransferase: 115984229, 115988169.
  D-Glucose 1-phosphate <=> UDP-glucose. UTP + D-Glucose 1-phosphate <=> Diphosphate + UDP-glucose (R00289, EC 2.7.7.64, 2.7.7.9). Catalysed by UTP--glucose-1-phosphate uridylyltransferase: 115955702, 115976217; UDP-sugar pyrophosphorylase: USP (115960014).
  UDP-glucose <=> UDP-glucuronate. UDP-glucose + H2O + 2 NAD+ <=> UDP-glucuronate + 2 NADH + 2 H+ (R00286, EC 1.1.1.22). Catalysed by UDPglucose 6-dehydrogenase: 115966087, 115975556, 115978885.
  O-Phospho-L-serine <=> L-Serine. O-Phospho-L-serine + H2O <=> L-Serine + Orthophosphate (R00582, EC 3.1.3.3). Catalysed by phosphoserine phosphatase: PSP (115963930).
  Ethanol <=> Acetaldehyde. Ethanol + NADP+ <=> Acetaldehyde + NADPH + H+ (R00746, EC 1.1.1.2). Catalysed by alcohol dehydrogenase (NADP+): 115952185, 115953399, 115953665, 115954315, 115981780.
  Ethanol <=> Acetaldehyde. Ethanol + NAD+ <=> Acetaldehyde + NADH + H+ (R00754, EC 1.1.1.1). Catalysed by alcohol dehydrogenase: 115958193, 115977935; S-(hydroxymethyl)glutathione dehydrogenase / alcohol dehydrogenase: 115959400, HOT5, 115960598, 115960599, 115960603, 115971946, 115971947, 115974594, 115974596, 115974597; alcohol dehydrogenase class-P: 115958193, 115977935, 115952941, 115952942, 115959765, 115959767, 115962300, 115968034, 115968035, 115968322, 115968324, 115975076, 115975077, 115975078, 115975080, 115993900, 115993901.
  D-Fructose 1-phosphate <=> Glycerone phosphate. D-Fructose 1-phosphate <=> Glycerone phosphate + D-Glyceraldehyde (R02568, EC 4.1.2.13). Catalysed by fructose-bisphosphate aldolase, class I: 115952726, FBA6, 115954797, 115969500, PDE345.
  alpha-D-Glucose <=> beta-D-Glucose (R01602, EC 5.1.3.3). Catalysed by aldose 1-epimerase: 115962489, 115965560, 115973268, 115976836, 115976837.
  beta-D-Glucose <=> beta-D-Glucose 6-phosphate. ATP + beta-D-Glucose <=> ADP + beta-D-Glucose 6-phosphate (R01600, EC 2.7.1.1). Catalysed by hexokinase: 115950234, HXK3 (115974487), HXK2 (115975626), 115981819, 115992945.
  alpha-D-Glucose <=> alpha-D-Glucose 6-phosphate. ATP + alpha-D-Glucose <=> ADP + alpha-D-Glucose 6-phosphate (R01786, EC 2.7.1.1). Catalysed by hexokinase: 115950234, HXK3, HXK2, 115981819, 115992945.
  D-Glucose 1-phosphate <=> alpha-D-Glucose 6-phosphate (R00959, EC 5.4.2.2). Catalysed by phosphoglucomutase: PGM (115959891), 115981545.
  Benzoyl phosphate <=> Benzoate. Benzoyl phosphate + H2O <=> Benzoate + Orthophosphate (R01421, EC 3.6.1.7). Catalysed by acylphosphatase: 115951282, 115953443.
  D-Glucuronate <=> D-Glucuronate 1-phosphate. ATP + D-Glucuronate <=> ADP + D-Glucuronate 1-phosphate (R01476, EC 2.7.1.43). Catalysed by glucuronokinase: 115976568.
  D-Glucuronate 1-phosphate <=> UDP-glucuronate. UTP + D-Glucuronate 1-phosphate <=> Diphosphate + UDP-glucuronate (R01381, EC 2.7.7.64). Catalysed by UDP-sugar pyrophosphorylase: USP.
  Pyridoxine <=> Pyridoxal. Pyridoxine + NADP+ <=> Pyridoxal + NADPH + H+ (R01708, EC 1.1.1.65). Catalysed by pyridoxine 4-dehydrogenase: PLR1 (115960697).
  Pyridoxamine <=> Pyridoxal. Pyridoxamine + H2O + Oxygen <=> Pyridoxal + Ammonia + Hydrogen peroxide (R01710, EC 1.4.3.5). Catalysed by pyridoxamine 5'-phosphate oxidase: 115954549; pyridoxal 5'-phosphate synthase / NAD(P)H-hydrate epimerase: 115960291.
  Pyridoxine <=> Pyridoxal. Pyridoxine + Oxygen <=> Pyridoxal + Hydrogen peroxide (R01711, EC 1.4.3.5). Catalysed by pyridoxamine 5'-phosphate oxidase: 115954549; pyridoxal 5'-phosphate synthase / NAD(P)H-hydrate epimerase: 115960291.
  L-Homoserine <=> O-Phospho-L-homoserine. ATP + L-Homoserine <=> ADP + O-Phospho-L-homoserine (R01771, EC 2.7.1.39). Catalysed by homoserine kinase: HSK (115992772).
  O-Phospho-L-homoserine <=> L-Threonine. O-Phospho-L-homoserine + H2O <=> L-Threonine + Orthophosphate (R01466, EC 4.2.3.1). Catalysed by threonine synthase: 115976068, 115992559.
  L-Threonine <=> Glycine. L-Threonine <=> Glycine + Acetaldehyde (R00751, EC 4.1.2.48). Catalysed by threonine aldolase: THA1 (115982063).
  L-Homoserine <=> L-Aspartate 4-semialdehyde. L-Homoserine + NAD+ <=> L-Aspartate 4-semialdehyde + NADH + H+ (R01773, EC 1.1.1.3). Catalysed by bifunctional aspartokinase / homoserine dehydrogenase 1: 115960042, 115968272.
  L-Homoserine <=> L-Aspartate 4-semialdehyde. L-Homoserine + NADP+ <=> L-Aspartate 4-semialdehyde + NADPH + H+ (R01775, EC 1.1.1.3). Catalysed by bifunctional aspartokinase / homoserine dehydrogenase 1: 115960042, 115968272.
  Pectin <=> Pectate. Pectin + n H2O <=> n Methanol + Pectate (R02362, EC 3.1.1.11). Catalysed by pectinesterase: 115950174, 115950386, 115950833, 115951775, QRT1 (115955349), 115958904, 115959276, 115959469, 115960836, 115961017, 115964019, 115964281, 115966954, PE11 (115966956), 115968510, PME44 (115969094), 115969132, 115970484, 115970798, 115970916, 115971068, 115971324, 115971325, 115972171, 115973106, 115973108, 115975623, PME31 (115976913), 115980486, 115980506, 115981896, 115982225, 115982945, 115983463, 115983846, 115984023, 115984454, 115986896, 115987071, 115987083, 115987120, 115987160, 115987535, PMEPCRA (115989349), 115991746, 115991790, 115991793, 115992709, 115993786, 115994198, 115994241, 115994571, 115995138.
  Pectate <=> Digalacturonate. Pectate + H2O <=> Digalacturonate + Pectate (R02360, EC 3.2.1.15). Catalysed by polygalacturonase: 115950671, 115951229, 115951257, 115954079, 115954187, 115956915, 115960029, 115961467, 115961468, 115962421, 115962438, 115962467, 115962603, 115963134, 115963965, 115965212, 115965869, 115966077, 115966115, 115967298, 115973445, 115973708, 115978279, 115980525, 115980699, 115980700, 115984462, QRT2 (115987413), 115990282, 115990330.
  Digalacturonate <=> D-Galacturonate. Digalacturonate + H2O <=> 2 D-Galacturonate (R07413, EC 3.2.1.67). Catalysed by galacturan 1,4-alpha-galacturonidase: 115956271, 115956272, 115956273, 115956279, 115956280, 115957918, 115969590, 115972437, 115973620, 115973758, 115979361, 115983994, 115987243, 115987580, 115994275.
  Pectate <=> 4-(4-Deoxy-alpha-D-gluc-4-enuronosyl)-D-galacturonate. Pectate <=> 4-(4-Deoxy-alpha-D-gluc-4-enuronosyl)-D-galacturonate + Pectate (R02361, EC 4.2.2.2). Catalysed by pectate lyase: 115953878, 115954214, 115955759, 115955974, 115958196, 115959235, 115964637, 115964858, 115965275, 115965319, 115965331, 115965528, 115970698, 115971484, 115978245, 115978337, 115979461, 115981556, 115982086, 115992970, 115994984.
  (S)-Lactate <=> Pyruvate. (S)-Lactate + NAD+ <=> Pyruvate + NADH + H+ (R00703, EC 1.1.1.27). Catalysed by L-lactate dehydrogenase: 115969884, 115969941, 115969942.
  6-Hydroxyhexanoic acid <=> Adipate semialdehyde. 6-Hydroxyhexanoic acid + NADP+ <=> Adipate semialdehyde + NADPH + H+ (R05231, EC 1.1.1.2). Catalysed by alcohol dehydrogenase (NADP+): 115952185, 115953399, 115953665, 115954315, 115981780.
  LL-2,6-Diaminoheptanedioate <=> meso-2,6-Diaminoheptanedioate (R02735, EC 5.1.1.7). Catalysed by diaminopimelate epimerase: 115953894.
  meso-2,6-Diaminoheptanedioate <=> L-Lysine. meso-2,6-Diaminoheptanedioate <=> L-Lysine + CO2 (R00451, EC 4.1.1.20). Catalysed by diaminopimelate decarboxylase: 115967552, 115967553.
  3-Hydroxy-3-(4-methylpent-3-en-1-yl)glutaryl-CoA <=> 7-Methyl-3-oxo-6-octenoyl-CoA. 3-Hydroxy-3-(4-methylpent-3-en-1-yl)glutaryl-CoA <=> 7-Methyl-3-oxo-6-octenoyl-CoA + Acetate (R08090, EC 4.1.3.4). Catalysed by hydroxymethylglutaryl-CoA lyase: 115953333, 115981211.
  (2E)-5-Methylhexa-2,4-dienoyl-CoA <=> 3-Hydroxy-5-methylhex-4-enoyl-CoA. (2E)-5-Methylhexa-2,4-dienoyl-CoA + H2O <=> 3-Hydroxy-5-methylhex-4-enoyl-CoA (R08093, EC 4.2.1.17). Catalysed by enoyl-CoA hydratase: ECHIA.
  O-Phospho-L-serine <=> 3-Phosphonooxypyruvate. O-Phospho-L-serine + 2-Oxoglutarate <=> 3-Phosphonooxypyruvate + L-Glutamate (R04173, EC 2.6.1.52). Catalysed by phosphoserine aminotransferase: 115950715, 115995368.
  2,3,4,5-Tetrahydrodipicolinate <=> (2S,4S)-4-Hydroxy-2,3,4,5-tetrahydrodipicolinate. 2,3,4,5-Tetrahydrodipicolinate + NAD+ + H2O <=> (2S,4S)-4-Hydroxy-2,3,4,5-tetrahydrodipicolinate + NADH + H+ (R04198, EC 1.17.1.8). Catalysed by 4-hydroxy-tetrahydrodipicolinate reductase: 115964141, 115965570.
  2,3,4,5-Tetrahydrodipicolinate <=> (2S,4S)-4-Hydroxy-2,3,4,5-tetrahydrodipicolinate. 2,3,4,5-Tetrahydrodipicolinate + NADP+ + H2O <=> (2S,4S)-4-Hydroxy-2,3,4,5-tetrahydrodipicolinate + NADPH + H+ (R04199, EC 1.17.1.8). Catalysed by 4-hydroxy-tetrahydrodipicolinate reductase: 115964141, 115965570.
  Protoanemonin <=> cis-Acetylacrylate. Protoanemonin + H2O <=> cis-Acetylacrylate (R05510, EC 3.1.1.45). Catalysed by carboxymethylenebutenolidase: 115950908, 115950909, 115950910, 115950911, 115950912, 115950916, 115957268, 115974636.
  cis-4-Carboxymethylenebut-2-en-4-olide <=> 2-Maleylacetate. cis-4-Carboxymethylenebut-2-en-4-olide + H2O <=> 2-Maleylacetate (R03893, EC 3.1.1.45). Catalysed by carboxymethylenebutenolidase: 115950908, 115950909, 115950910, 115950911, 115950912, 115950916, 115957268, 115974636.
  Chloroacetaldehyde <=> Chloroacetic acid. Chloroacetaldehyde + NAD+ + H2O <=> Chloroacetic acid + NADH + H+ (R05286, EC 1.2.1.3). Catalysed by aldehyde dehydrogenase (NAD+): ALDH3H1, 115963329, 115963473, 115975559, 115975571, 115975597, 115975614, 115976689, 115979437, 115979478, 115982666, ALDH3F1, ALDH22A1.
  trans-3-Chloro-2-propene-1-ol <=> trans-3-Chloroallyl aldehyde. trans-3-Chloro-2-propene-1-ol + NAD+ <=> trans-3-Chloroallyl aldehyde + NADH + H+ (R05233, EC 1.1.1.1). Catalysed by alcohol dehydrogenase: 115958193, 115977935; S-(hydroxymethyl)glutathione dehydrogenase / alcohol dehydrogenase: 115959400, HOT5, 115960598, 115960599, 115960603, 115971946, 115971947, 115974594, 115974596, 115974597.
  trans-3-Chloroallyl aldehyde <=> trans-3-Chloroacrylic acid. trans-3-Chloroallyl aldehyde + H2O <=> trans-3-Chloroacrylic acid + 2 H+ (R05237, EC 1.2.1.3). Catalysed by aldehyde dehydrogenase (NAD+): ALDH3H1, 115963329, 115963473, 115975559, 115975571, 115975597, 115975614, 115976689, 115979437, 115979478, 115982666, ALDH3F1, ALDH22A1.
  cis-3-Chloro-2-propene-1-ol <=> cis-3-Chloroallyl aldehyde. cis-3-Chloro-2-propene-1-ol + NAD+ <=> cis-3-Chloroallyl aldehyde + NADH + H+ (R05234, EC 1.1.1.1). Catalysed by alcohol dehydrogenase: 115958193, 115977935; S-(hydroxymethyl)glutathione dehydrogenase / alcohol dehydrogenase: 115959400, HOT5, 115960598, 115960599, 115960603, 115971946, 115971947, 115974594, 115974596, 115974597.
  cis-3-Chloroallyl aldehyde <=> cis-3-Chloroacrylic acid. cis-3-Chloroallyl aldehyde + H2O <=> cis-3-Chloroacrylic acid + 2 H+ (R05238, EC 1.2.1.3). Catalysed by aldehyde dehydrogenase (NAD+): ALDH3H1, 115963329, 115963473, 115975559, 115975571, 115975597, 115975614, 115976689, 115979437, 115979478, 115982666, ALDH3F1, ALDH22A1.
  cis-2-Chloro-4-carboxymethylenebut-2-en-1,4-olide <=> 2-Chloromaleylacetate. cis-2-Chloro-4-carboxymethylenebut-2-en-1,4-olide + H2O <=> 2-Chloromaleylacetate (R05511, EC 3.1.1.45). Catalysed by carboxymethylenebutenolidase: 115950908, 115950909, 115950910, 115950911, 115950912, 115950916, 115957268, 115974636.
  trans-4-Carboxymethylenebut-2-en-4-olide <=> 2-Maleylacetate. trans-4-Carboxymethylenebut-2-en-4-olide + H2O <=> 2-Maleylacetate (R06838, EC 3.1.1.45). Catalysed by carboxymethylenebutenolidase: 115950908, 115950909, 115950910, 115950911, 115950912, 115950916, 115957268, 115974636.
  2,5-Dichloro-carboxymethylenebut-2-en-4-olide <=> 2,5-Dichloro-4-oxohex-2-enedioate. 2,5-Dichloro-carboxymethylenebut-2-en-4-olide + H2O <=> 2,5-Dichloro-4-oxohex-2-enedioate (R06835, EC 3.1.1.45). Catalysed by carboxymethylenebutenolidase: 115950908, 115950909, 115950910, 115950911, 115950912, 115950916, 115957268, 115974636.
  1-Hydroxymethylnaphthalene <=> 1-Naphthaldehyde. 1-Hydroxymethylnaphthalene + NAD+ <=> 1-Naphthaldehyde + NADH + H+ (R06917, EC 1.1.1.1). Catalysed by alcohol dehydrogenase: 115958193, 115977935; S-(hydroxymethyl)glutathione dehydrogenase / alcohol dehydrogenase: 115959400, HOT5, 115960598, 115960599, 115960603, 115971946, 115971947, 115974594, 115974596, 115974597.
  (2-Naphthyl)methanol <=> 2-Naphthaldehyde. (2-Naphthyl)methanol + NAD+ <=> 2-Naphthaldehyde + NADH + H+ (R06927, EC 1.1.1.1). Catalysed by alcohol dehydrogenase: 115958193, 115977935; S-(hydroxymethyl)glutathione dehydrogenase / alcohol dehydrogenase: 115959400, HOT5, 115960598, 115960599, 115960603, 115971946, 115971947, 115974594, 115974596, 115974597.
  2-Phenylacetamide <=> Phenylacetic acid. 2-Phenylacetamide + H2O <=> Phenylacetic acid + Ammonia (R02540, EC 3.5.1.4). Catalysed by amidase: 115966249, 115967015, 115967354, 115967372, 115967373, 115967444, 115967774, 115969462, 115969463, 115969464, 115969555, 115979200, 115979719, 115979720, 115981526, 115981527, 115981528, 115981529.
  Benzamide <=> Benzoate. Benzamide + H2O <=> Benzoate + Ammonia (R05590, EC 3.5.1.4). Catalysed by amidase: 115966249, 115967015, 115967354, 115967372, 115967373, 115967444, 115967774, 115969462, 115969463, 115969464, 115969555, 115979200, 115979719, 115979720, 115981526, 115981527, 115981528, 115981529.
  5-Fluoromuconolactone <=> 2-Maleylacetate. 5-Fluoromuconolactone + H2O <=> 2-Maleylacetate + Hydrofluoric acid (R08120, EC 3.1.1.45). Catalysed by carboxymethylenebutenolidase: 115950908, 115950909, 115950910, 115950911, 115950912, 115950916, 115957268, 115974636.
  4-Fluoromuconolactone <=> 2-Maleylacetate. 4-Fluoromuconolactone + H2O <=> 2-Maleylacetate + Hydrofluoric acid (R08121, EC 3.1.1.45). Catalysed by carboxymethylenebutenolidase: 115950908, 115950909, 115950910, 115950911, 115950912, 115950916, 115957268, 115974636.
  2,3,5-Trichlorodienelactone <=> 2,3,5-Trichloromaleylacetate. 2,3,5-Trichlorodienelactone + H2O <=> 2,3,5-Trichloromaleylacetate (R09136, EC 3.1.1.45). Catalysed by carboxymethylenebutenolidase: 115950908, 115950909, 115950910, 115950911, 115950912, 115950916, 115957268, 115974636.
  3-Chloro-2-methyldienelactone <=> 3-Chloro-2-methylmaleylacetate. 3-Chloro-2-methyldienelactone + H2O <=> 3-Chloro-2-methylmaleylacetate (R09220, EC 3.1.1.45). Catalysed by carboxymethylenebutenolidase: 115950908, 115950909, 115950910, 115950911, 115950912, 115950916, 115957268, 115974636.
  2-Chloro-5-methyl-cis-dienelactone <=> 2-Chloro-5-methylmaleylacetate. 2-Chloro-5-methyl-cis-dienelactone + H2O <=> 2-Chloro-5-methylmaleylacetate (R09222, EC 3.1.1.45). Catalysed by carboxymethylenebutenolidase: 115950908, 115950909, 115950910, 115950911, 115950912, 115950916, 115957268, 115974636.
  (R)-Lactate <=> Methylglyoxal. (R)-Lactate <=> Methylglyoxal + H2O (R09796, EC 4.2.1.130). Catalysed by D-lactate dehydratase: DJ1D (115994881).

Other genes on the map
  115975842: probable isoprenylcysteine alpha-carbonyl methylesterase ICMEL2 isoform X1 [K15889; EC 3.1.1.-]
  ICME-LIKE1 (115981895): probable isoprenylcysteine alpha-carbonyl methylesterase ICMEL1 [K15889; EC 3.1.1.-]

The pathway described above: Microbial metabolism in diverse environments - Quercus lobata (valley oak)
KEGG pathway qlo01120

Modules complete in this genome
  Pentose phosphate pathway (Pentose phosphate cycle) (M00004)
  Pentose phosphate pathway, oxidative phase, glucose-6P => ribulose-5P (M00006)
  Pentose phosphate pathway, non-oxidative phase, fructose-6P => ribose-5P (M00007)
  C4-dicarboxylic acid cycle, phosphoenolpyruvate carboxykinase type (M00170)
  C4-dicarboxylic acid cycle, NAD - malic enzyme type (M00171)
  C4-dicarboxylic acid cycle, NADP - malic enzyme type (M00172)
  Assimilatory nitrate reduction, nitrate => ammonia (M00531)
  CAM (Crassulacean acid metabolism), dark (M00168)
  CAM (Crassulacean acid metabolism), light (M00169)
